AGORA2 Enterococcus faecalis TX4000: Reactions with no subsystem
Organism: Enterococcus faecalis TX4000
16 reactions and 17 genes.

reaction | equation | compartment | EC | gene rule | PMID
ATP synthase (four protons for one ATP) | ADP [cytosol] + 4 proton [extracellular space] + hydrogenphosphate [cytosol] → ATP [cytosol] + Water [cytosol] + 3 proton [cytosol] | several | 3.6.3.14 | HMPREF9496_RS06770 and unknown genes and HMPREF9496_RS06760 and (WP_002356559.1 or HMPREF9496_RS06780) and unknown gene and HMPREF9496_RS06765 and HMPREF9496_RS06775 and unknown gene | -
cytochrome oxidase bd (ubiquinol-8: 2 protons) | 2 proton [cytosol] + 0.5 O2 [cytosol] + Ubiquinol-8 [cytosol] → Water [cytosol] + 2 proton [extracellular space] + Ubiquinone-8 [cytosol] | several | 1.10.3.14 | 749493.3.2365_19.peg or 749493.3.2366.peg | -
Fe2 NAD oxidoreductase | 2 Fe2+ + proton + Nicotinamide adenine dinucleotide ⇌ 2 Fe3+ + Nicotinamide adenine dinucleotide - reduced | cytosol | - | HMPREF9496_RS14950 | -
bio1 | 0.0079397 10-Formyltetrahydrofolate + 0.0079397 2-Demethylmenaquinone 8 + 0.0079397 5-Methyltetrahydrofolate + 0.0079397 acyl carrier protein + 0.0018061 Peptidoglycan polymer (n subunits) + 0.0079397 Adenosylcobalamin + 0.0018061 Anteisoheptadecanoyllipoteichoic acid (n=24), linked, unsubstituted + 0.0018061 Anteisoheptadecanoyllipoteichoic acid (n=24), linked, N-acetyl-D-glucosamine + 0.0018061 Anteisoheptadecanoyllipoteichoic acid (n=24), linked, D-alanine substituted + 0.0018061 Anteisoheptadecanoyllipoteichoic acid (n=24), linked, glucose substituted + 0.26756 L-alanine + 0.0079397 S-Adenosyl-L-methionine + 0.1934 L-arginine + 0.14833 L-asparagine + 0.14833 L-aspartate + 41.2914 ATP + 0.0079397 calcium(2+) + 0.0079397 Chloride + 0.0085871 cardiolipin (tetraoctadecanoyl, n-C18:0) + 0.0085871 cardiolipin (14-methyl-hexadecanoyl, anteiso-C17) + 0.0085871 cardiolipin (15-methyl-hexadecanoyl, iso-C17) + 0.0079397 Coenzyme A + 0.0079397 Co2+ + 0.026124 CTP + 0.0079397 Cu2+ + 0.056954 L-cysteine + 0.016798 dATP + 0.010079 dCTP + 0.010079 dGTP + DNA replication + 0.016798 dTTP + 0.0079397 Flavin adenine dinucleotide oxidized + 0.0079397 Fe2+ + 0.0079397 Fe3+ + 0.261 L-glutamine + 0.261 L-glutamate + 0.40933 Glycine + 0.0018061 glycerol teichoic acid (n=45), linked, unsubstituted + 0.0018061 glycerol teichoic acid (n=45), linked, D-ala substituted + 0.0018061 glycerol teichoic acid (n=45), linked, glucose substituted + 0.0079397 Reduced glutathione + 0.042403 GTP + 41.257 proton + 0.081948 L-histidine + 0.0018061 Isoheptadecanoyllipoteichoic acid (n=24), linked, unsubstituted + 0.0018061 Isoheptadecanoyllipoteichoic acid (n=24), linked, N-acetyl-D-glucosamine + 0.0018061 Isoheptadecanoyllipoteichoic acid (n=24), linked, D-alanine substituted + 0.0018061 Isoheptadecanoyllipoteichoic acid (n=24), linked, glucose substituted + 0.27043 L-isoleucine + 0.0079397 potassium + 0.34746 L-leucine + 0.3237 L-lysine + 0.1135 L-methionine + 0.0079397 magnesium + 0.0079397 Mn2+ + 0.0079397 Menaquinone 8 + 0.0079397 Nicotinamide adenine dinucleotide + 0.0079397 Nicotinamide adenine dinucleotide phosphate + 0.0085871 phosphatidylethanolamine (dioctadecanoyl, n-C18:0) + 0.0085871 Phosphatidylethanolamine (14-methyl-hexadecanoyl, anteiso-C17) + 0.0085871 Phosphatidylethanolamine (15-methyl-hexadecanoyl, iso-C17) + 0.0085871 Phosphatidylglycerol (dioctadecanoyl, n-C18:0) + 0.0085871 Phosphatidylglycerol (14-methyl-hexadecanoyl, anteiso-C17) + 0.0085871 Phosphatidylglycerol (15-methyl-hexadecanoyl, iso-C17) + 0.17619 L-phenylalanine + 0.0079397 Protoheme + 0.16103 L-proline + Protein biosynthesis + 0.0079397 Putrescine + 0.0079397 Pyridoxal 5-phosphate + 0.0079397 Ubiquinone-8 + 0.0079397 Riboflavin + RNA transcription + 0.21675 L-serine + 0.0079397 Siroheme + 0.0079397 sulfate + 0.0079397 Spermidine + 0.0018061 Stearoyllipoteichoic acid (n=24), linked, unsubstituted + 0.0018061 Stearoyllipoteichoic acid (n=24), linked, N-acetyl-D-glucosamine + 0.0018061 Stearoyllipoteichoic acid (n=24), linked, D-alanine substituted + 0.0018061 Stearoyllipoteichoic acid (n=24), linked, glucose substituted + 0.0018061 minor teichoic acid (acetylgalactosamine glucose phosphate, n=30) + 0.0079397 5,6,7,8-Tetrahydrofolate + 0.0079397 Thiamine diphosphate + 0.18684 L-threonine + 0.054496 L-tryptophan + 0.11104 L-tyrosine + 0.0018061 Undecaprenyl diphosphate + 0.028225 UTP + 0.30772 L-valine + 0.0079397 Zinc → 0.0072242 Peptidoglycan polymer (n-1 subunits) + 41.257 ADP + 0.0079397 apoprotein + Produced biomass + 0.0079397 Cobinamide + 0.0079397 5,6-Dimethylbenzimidazole + 45.354 Water + 41.2491 hydrogenphosphate + 0.1849 Diphosphate | cytosol | - | - | -
flavin reductase (NAD) | proton + Nicotinamide adenine dinucleotide - reduced + Riboflavin → Nicotinamide adenine dinucleotide + Reduced riboflavin | cytosol | 1.5.1.36, 1.5.1.41 | HMPREF9496_RS09800 | -
frdo | Reduced ferredoxin + Nicotinamide adenine dinucleotide phosphate → Oxidized ferredoxin + proton + Nicotinamide adenine dinucleotide phosphate - reduced | cytosol | 1.18.1.2 | WP_002355149.1 | -
hydrogenase (ubiquinone-8: 2 protons) | Hydrogen [cytosol] + 2 proton [cytosol] + Ubiquinone-8 [cytosol] → 2 proton [extracellular space] + Ubiquinol-8 [cytosol] | several | 1.12.99.6 | unknown genes and HMPREF9496_RS15420 and unknown genes | -
NADH dehydrogenase (ubiquinone-8 ) | proton + Nicotinamide adenine dinucleotide - reduced + Ubiquinone-8 → Nicotinamide adenine dinucleotide + Ubiquinol-8 | cytosol | 1.6.5.3 | HMPREF9496_RS15390 or WP_002354747.1 or WP_002360017.1 or HMPREF9496_RS15995 | -
NADH dehydrogenase (ubiquinone-8 & 3.5 protons) | 4.5 proton [cytosol] + Nicotinamide adenine dinucleotide - reduced [cytosol] + Ubiquinone-8 [cytosol] → 3.5 proton [extracellular space] + Nicotinamide adenine dinucleotide [cytosol] + Ubiquinol-8 [cytosol] | several | 1.6.5.3 | WP_002388110.1 | -
cytochrome oxidase bd (menaquinol-8: 2 protons) | 2 proton [cytosol] + Menaquinol 8 [cytosol] + 0.5 O2 [cytosol] → Water [cytosol] + 2 proton [extracellular space] + Menaquinone 8 [cytosol] | several | 1.10.3.12 | 749493.3.2365_19.peg or 749493.3.2366.peg | -
NADH dehydrogenase (menaquinone-8 & 0 protons) | proton + Menaquinone 8 + Nicotinamide adenine dinucleotide - reduced → Menaquinol 8 + Nicotinamide adenine dinucleotide | cytosol | 1.6.5.3 | WP_002354747.1 or WP_002360017.1 or HMPREF9496_RS15995 or HMPREF9496_RS15390 | -
Trimethylamine N-oxide reductase (menaquinol 8) | proton + Menaquinol 8 + Trimethylamine N-oxide → Water + Menaquinone 8 + trimethylamine | cytosol | 1.6.6.9 | - | -
NADH dehydrogenase (menaquinone-8 & 2 protons) | 3 proton [cytosol] + Menaquinone 8 [cytosol] + Nicotinamide adenine dinucleotide - reduced [cytosol] → 2 proton [extracellular space] + Menaquinol 8 [cytosol] + Nicotinamide adenine dinucleotide [cytosol] | several | 1.6.5.3 | WP_002388110.1 | -
NADH dehydrogenase (demethylmenaquinone-8 & 2.8 protons) | 2-Demethylmenaquinone 8 [cytosol] + 3.8 proton [cytosol] + Nicotinamide adenine dinucleotide - reduced [cytosol] → 2-Demethylmenaquinol 8 [cytosol] + 2.8 proton [extracellular space] + Nicotinamide adenine dinucleotide [cytosol] | several | 1.6.5.3 | WP_002388110.1 | -
Trimethylamine N-oxide reductase (demethylmenaquinol 8) | 2-Demethylmenaquinol 8 + proton + Trimethylamine N-oxide → 2-Demethylmenaquinone 8 + Water + trimethylamine | cytosol | 1.6.6.9 | - | -
NADH dehydrogenase (demethylmenaquinone-8 & 0 protons) | 2-Demethylmenaquinone 8 + proton + Nicotinamide adenine dinucleotide - reduced → 2-Demethylmenaquinol 8 + Nicotinamide adenine dinucleotide | cytosol | 1.6.5.3 | HMPREF9496_RS15390 or HMPREF9496_RS15995 or WP_002360017.1 or WP_002354747.1 | -